A KEGG organism pathway
Organism: Vibrio sp. dhg (Prokaryotes > Bacteria > other Gammaproteobacteria > Vibrio)
Derived from the reference map by orthology, which does not show that the pathway is active here.
Only part of this genome's gene assignments is listed here.

## Reaction sequence 1
(1) Pimeloyl-[acyl-carrier protein] => 8-Amino-7-oxononanoate. Pimeloyl-[acyl-carrier protein] + L-Alanine <=> 8-Amino-7-oxononanoate + Acyl-carrier protein + CO2 (R10124, EC 2.3.1.47). Catalysed by 8-amino-7-oxononanoate synthase: bioF (DBX26_05420).
(2) New starting compound: Pimeloyl-CoA => 8-Amino-7-oxononanoate. Pimeloyl-CoA + L-Alanine <=> 8-Amino-7-oxononanoate + CoA + CO2 (R03210, EC 2.3.1.47). Catalysed by 8-amino-7-oxononanoate synthase: bioF.
(3) 8-Amino-7-oxononanoate => 7,8-Diaminononanoate. S-Adenosyl-L-methionine + 8-Amino-7-oxononanoate <=> S-Adenosyl-4-methylthio-2-oxobutanoate + 7,8-Diaminononanoate (R03231, EC 2.6.1.62). Catalysed by adenosylmethionine---8-amino-7-oxononanoate aminotransferase: DBX26_05410.
(4) 7,8-Diaminononanoate => Dethiobiotin. ATP + 7,8-Diaminononanoate + CO2 <=> ADP + Orthophosphate + Dethiobiotin (R03182, EC 6.3.3.3). Catalysed by dethiobiotin synthetase: DBX26_05430.
(5) Dethiobiotin => Biotin. Dethiobiotin + Sulfur donor + 2 S-Adenosyl-L-methionine + 2 e- + 2 H+ <=> Biotin + 2 L-Methionine + 2 5'-Deoxyadenosine (R01078, EC 2.8.1.6). Catalysed by biotin synthase: bioB (DBX26_05415).

## Reaction sequence 2 (genes listed for only part of it)
(1) Malonyl-[acyl-carrier protein] => Malonyl-[acp] methyl ester. S-Adenosyl-L-methionine + Malonyl-[acyl-carrier protein] <=> S-Adenosyl-L-homocysteine + Malonyl-[acp] methyl ester (R09543, EC 2.1.1.197). Catalysed by malonyl-CoA O-methyltransferase: bioC (DBX26_05425).
(2) Malonyl-[acp] methyl ester => 3-Ketoglutaryl-[acp] methyl ester. Malonyl-[acp] methyl ester + Malonyl-[acyl-carrier protein] <=> 3-Ketoglutaryl-[acp] methyl ester + CO2 + Acyl-carrier protein (R10115, EC 2.3.1.179, 2.3.1.41). Catalysed by 3-oxoacyl-[acyl-carrier-protein] synthase I: DBX26_10210; 3-oxoacyl-[acyl-carrier-protein] synthase II: DBX26_09560.
(3) 3-Ketoglutaryl-[acp] methyl ester => 3-Hydroxyglutaryl-[acp] methyl ester. 3-Ketoglutaryl-[acp] methyl ester + NADPH + H+ <=> 3-Hydroxyglutaryl-[acp] methyl ester + NADP+ (R10116, EC 1.1.1.100). Catalysed by 3-oxoacyl-[acyl-carrier protein] reductase: DBX26_09570, DBX26_15855, DBX26_17145, DBX26_17865, DBX26_19555.
(4) 3-Hydroxyglutaryl-[acp] methyl ester => Enoylglutaryl-[acp] methyl ester. 3-Hydroxyglutaryl-[acp] methyl ester <=> Enoylglutaryl-[acp] methyl ester + H2O (R10117, EC 4.2.1.59). Catalysed by 3-hydroxyacyl-[acyl-carrier-protein] dehydratase: fabZ (DBX26_10775).
(5) Enoylglutaryl-[acp] methyl ester => Glutaryl-[acp] methyl ester. Reaction R10118.
(6) Glutaryl-[acp] methyl ester => 3-Ketopimeloyl-[acp] methyl ester. Glutaryl-[acp] methyl ester + Malonyl-[acyl-carrier protein] <=> 3-Ketopimeloyl-[acp] methyl ester + CO2 + Acyl-carrier protein (R10119, EC 2.3.1.179, 2.3.1.41). Catalysed by 3-oxoacyl-[acyl-carrier-protein] synthase I: DBX26_10210; 3-oxoacyl-[acyl-carrier-protein] synthase II: DBX26_09560.
(7) 3-Ketopimeloyl-[acp] methyl ester => 3-Hydroxypimeloyl-[acp] methyl ester. 3-Ketopimeloyl-[acp] methyl ester + NADPH + H+ <=> 3-Hydroxypimeloyl-[acp] methyl ester + NADP+ (R10120, EC 1.1.1.100). Catalysed by 3-oxoacyl-[acyl-carrier protein] reductase: DBX26_09570, DBX26_15855, DBX26_17145, DBX26_17865, DBX26_19555.
(8) 3-Hydroxypimeloyl-[acp] methyl ester => Enoylpimeloyl-[acp] methyl ester. 3-Hydroxypimeloyl-[acp] methyl ester <=> Enoylpimeloyl-[acp] methyl ester + H2O (R10121, EC 4.2.1.59). Catalysed by 3-hydroxyacyl-[acyl-carrier-protein] dehydratase: fabZ.
(9) Enoylpimeloyl-[acp] methyl ester => Pimeloyl-[acyl-carrier protein] methyl ester. Reaction R10122.
(10) Pimeloyl-[acyl-carrier protein] methyl ester => Pimeloyl-[acyl-carrier protein]. Pimeloyl-[acyl-carrier protein] methyl ester + H2O <=> Pimeloyl-[acyl-carrier protein] + Methanol (R09725, EC 3.1.1.85). Catalysed by pimeloyl-[acyl-carrier protein] methyl ester esterase: bioH (DBX26_00490).

## Further reactions
  8-Amino-7-(carboxyamino)nonanoate => Dethiobiotin. 8-Amino-7-(carboxyamino)nonanoate + ATP <=> Dethiobiotin + ADP + Orthophosphate (R12934, EC 6.3.3.3). Catalysed by dethiobiotin synthetase: DBX26_05430.
  Biotin => Biotinyl-5'-AMP. ATP + Biotin <=> Diphosphate + Biotinyl-5'-AMP (R01074, EC 6.3.4.15). Catalysed by BirA family transcriptional regulator, biotin operon repressor / biotin---[acetyl-CoA-carboxylase] ligase: DBX26_14590.
  Biotinyl-5'-AMP => Holo-[carboxylase]. Biotinyl-5'-AMP + Apo-[carboxylase] <=> AMP + Holo-[carboxylase] (R05145, EC 6.3.4.15). Catalysed by BirA family transcriptional regulator, biotin operon repressor / biotin---[acetyl-CoA-carboxylase] ligase: DBX26_14590.

The pathway described above: Biotin metabolism - Vibrio sp. dhg
KEGG pathway vid00780
Class: Metabolism > Metabolism of cofactors and vitamins

## Modules complete in this genome
  Biotin biosynthesis, pimeloyl-ACP/CoA => biotin (M00123)
